One subsystem of AGORA2 Escherichia coli KTE35, a genome-scale metabolic model of Escherichia coli KTE35, version 2.01: 1152 reactions (part 1 of 6).

reaction | equation | compartment | EC | gene rule | PMID
1,5-Diaminopentane diffusion extracellular to periplasm | 1,5-Diaminopentane [extracellular space] <-> 1,5-Diaminopentane [periplasm] | several | - | - | -
Lysine/Cadaverine antiporter, periplasmatic | 1,5-Diaminopentane [cytosol] + H+ [periplasm] + L-lysine [periplasm] <-> 1,5-Diaminopentane [periplasm] + H+ [cytosol] + L-lysine [cytosol] | several | - | - | -
L-lysine reversible transport via proton symport, periplasmatic | H+ [periplasm] + L-lysine [periplasm] <-> H+ [cytosol] + L-lysine [cytosol] | several | - | - | -
L-lysine transport out via proton antiport (cytoplasm to extracellular), periplasmatic | H+ [periplasm] + L-lysine [cytosol] -> H+ [cytosol] + L-lysine [periplasm] | several | - | - | -
L-lysine diffusion extracellular to periplasm | L-lysine [extracellular space] <-> L-lysine [periplasm] | several | - | - | -
1,5-Diaminopentane (cadaverine) export, periplasmatic | 1,5-Diaminopentane [cytosol] -> 1,5-Diaminopentane [periplasm] | several | - | - | -
1-hydroxy S-ibuprofen-glucuronide diffusion extracellular to periplasm | 1-hydroxy S-ibuprofen-glucuronide [extracellular space] <-> 1-hydroxy S-ibuprofen-glucuronide [periplasm] | several | - | - | -
Glucuronate transport in via proton symport (in),1-hydroxy S-ibuprofen-glucuronide, periplasmatic | 1-hydroxy S-ibuprofen-glucuronide [periplasm] + H+ [periplasm] -> 1-hydroxy S-ibuprofen-glucuronide [cytosol] + H+ [cytosol] | several | - | - | -
beta-glucuronidase reaction product export,1-hydroxy S-ibuprofen, periplasmatic | 1-hydroxy S-ibuprofen [cytosol] -> 1-hydroxy S-ibuprofen [periplasm] | several | - | - | -
1-hydroxy S-ibuprofen diffusion extracellular to periplasm | 1-hydroxy S-ibuprofen [extracellular space] <-> 1-hydroxy S-ibuprofen [periplasm] | several | - | - | -
1-OH-midazolam-glucuronide diffusion extracellular to periplasm | 1-OH-midazolam-glucuronide [extracellular space] <-> 1-OH-midazolam-glucuronide [periplasm] | several | - | - | -
Glucuronate transport in via proton symport 1-OH-midazolam-glucuronide, periplasmatic | 1-OH-midazolam-glucuronide [periplasm] + H+ [periplasm] -> 1-OH-midazolam-glucuronide [cytosol] + H+ [cytosol] | several | - | - | -
beta-glucuronidase reaction product export 1-OH-midazolam, periplasmatic | 1-OH-midazolam [cytosol] -> 1-OH-midazolam [periplasm] | several | - | - | -
1-OH-midazolam diffusion extracellular to periplasm | 1-OH-midazolam [extracellular space] <-> 1-OH-midazolam [periplasm] | several | - | - | -
2-Dehydro-3-deoxy-D-gluconate diffusion extracellular to periplasm | 2-Dehydro-3-deoxy-D-gluconate [extracellular space] <-> 2-Dehydro-3-deoxy-D-gluconate [periplasm] | several | - | - | -
2-dehydro-3-deoxy-D-gluconate transport via proton symport, reversible, periplasmatic | 2-Dehydro-3-deoxy-D-gluconate [periplasm] + H+ [periplasm] <-> 2-Dehydro-3-deoxy-D-gluconate [cytosol] + H+ [cytosol] | several | - | - | -
2-Demethylmenaquinone 8 diffusion extracellular to periplasm | 2-Demethylmenaquinone 8 [extracellular space] <-> 2-Demethylmenaquinone 8 [periplasm] | several | - | - | -
2-Demethylmenaquinone 8 uptake via ABC transporter, periplasmatic | 2-Demethylmenaquinone 8 [periplasm] + ATP [cytosol] + H2O [cytosol] -> 2-Demethylmenaquinone 8 [cytosol] + ADP [cytosol] + H+ [cytosol] + phosphate [cytosol] | several | - | - | -
2-hydroxy-atorvastatin-acyl-glucuronide diffusion extracellular to periplasm | 2-hydroxy-atorvastatin-acyl-glucuronide [extracellular space] <-> 2-hydroxy-atorvastatin-acyl-glucuronide [periplasm] | several | - | - | -
Glucuronate transport in via proton symport 2-hydroxy-atorvastatin-acyl-glucuronide, periplasmatic | 2-hydroxy-atorvastatin-acyl-glucuronide [periplasm] + H+ [periplasm] -> 2-hydroxy-atorvastatin-acyl-glucuronide [cytosol] + H+ [cytosol] | several | - | - | -
beta-glucuronidase reaction product export 2-hydroxy-atorvastatin-acid / ortho-hydroxy-atorvastatin acid, periplasmatic | 2-hydroxy-atorvastatin-acid / ortho-hydroxy-atorvastatin acid [cytosol] -> 2-hydroxy-atorvastatin-acid / ortho-hydroxy-atorvastatin acid [periplasm] | several | - | - | -
2-hydroxy-atorvastatin-acid / ortho-hydroxy-atorvastatin acid diffusion extracellular to periplasm | 2-hydroxy-atorvastatin-acid / ortho-hydroxy-atorvastatin acid [extracellular space] <-> 2-hydroxy-atorvastatin-acid / ortho-hydroxy-atorvastatin acid [periplasm] | several | - | - | -
2-hydroxy-atorvastatin-lactone-glucuronide diffusion extracellular to periplasm | 2-hydroxy-atorvastatin-lactone-glucuronide [extracellular space] <-> 2-hydroxy-atorvastatin-lactone-glucuronide [periplasm] | several | - | - | -
Glucuronate transport in via proton symport 2-hydroxy-atorvastatin-lactone-glucuronide, periplasmatic | 2-hydroxy-atorvastatin-lactone-glucuronide [periplasm] + H+ [periplasm] -> 2-hydroxy-atorvastatin-lactone-glucuronide [cytosol] + H+ [cytosol] | several | - | - | -
beta-glucuronidase reaction product export 2-hydroxy-atorvastatin-lactone / ortho-hydroxy-atorvastatin lactone, periplasmatic | 2-hydroxy-atorvastatin-lactone / ortho-hydroxy-atorvastatin lactone [cytosol] -> 2-hydroxy-atorvastatin-lactone / ortho-hydroxy-atorvastatin lactone [periplasm] | several | - | - | -
2-hydroxy-atorvastatin-lactone / ortho-hydroxy-atorvastatin lactone diffusion extracellular to periplasm | 2-hydroxy-atorvastatin-lactone / ortho-hydroxy-atorvastatin lactone [extracellular space] <-> 2-hydroxy-atorvastatin-lactone / ortho-hydroxy-atorvastatin lactone [periplasm] | several | - | - | -
2-hydroxy S-ibuprofen-glucuronide diffusion extracellular to periplasm | 2-hydroxy S-ibuprofen-glucuronide [extracellular space] <-> 2-hydroxy S-ibuprofen-glucuronide [periplasm] | several | - | - | -
Glucuronate transport in via proton symport (in),2-hydroxy S-ibuprofen-glucuronide, periplasmatic | 2-hydroxy S-ibuprofen-glucuronide [periplasm] + H+ [periplasm] -> 2-hydroxy S-ibuprofen-glucuronide [cytosol] + H+ [cytosol] | several | - | - | -
beta-glucuronidase reaction product export,2-hydroxy-S-ibuprofen, periplasmatic | 2-hydroxy-S-ibuprofen [cytosol] -> 2-hydroxy-S-ibuprofen [periplasm] | several | - | - | -
2-hydroxy-S-ibuprofen diffusion extracellular to periplasm | 2-hydroxy-S-ibuprofen [extracellular space] <-> 2-hydroxy-S-ibuprofen [periplasm] | several | - | - | -
2-Hydroxyphenylacetate diffusion extracellular to periplasm | 2-Hydroxyphenylacetate [extracellular space] <-> 2-Hydroxyphenylacetate [periplasm] | several | - | - | -
2-Hydroxyphenylacetate transport in via proton symport reversible, periplasmatic | 2-Hydroxyphenylacetate [periplasm] + H+ [periplasm] <-> 2-Hydroxyphenylacetate [cytosol] + H+ [cytosol] | several | - | - | -
2-Oxobutanoate diffusion extracellular to periplasm | 2-Oxobutanoate [extracellular space] <-> 2-Oxobutanoate [periplasm] | several | - | - | -
2-Oxobutanoate transport via proton symport, reversible, periplasmatic | 2-Oxobutanoate [periplasm] + H+ [periplasm] <-> 2-Oxobutanoate [cytosol] + H+ [cytosol] | several | - | - | -
2-Hydroxy Carbamazepine Glucuronide diffusion extracellular to periplasm | 2-Hydroxy Carbamazepine Glucuronide [extracellular space] <-> 2-Hydroxy Carbamazepine Glucuronide [periplasm] | several | - | - | -
Glucuronate transport in via proton symport 2-Hydroxy Carbamazepine Glucuronide, periplasmatic | 2-Hydroxy Carbamazepine Glucuronide [periplasm] + H+ [periplasm] -> 2-Hydroxy Carbamazepine Glucuronide [cytosol] + H+ [cytosol] | several | - | - | -
beta-glucuronidase reaction product export 2-Hydroxycarbamazepine, periplasmatic | 2-Hydroxycarbamazepine [cytosol] -> 2-Hydroxycarbamazepine [periplasm] | several | - | - | -
2-Hydroxycarbamazepine diffusion extracellular to periplasm | 2-Hydroxycarbamazepine [extracellular space] <-> 2-Hydroxycarbamazepine [periplasm] | several | - | - | -
2-Hydroxymetronidazole Glucuronide diffusion extracellular to periplasm | 2-Hydroxymetronidazole Glucuronide [extracellular space] <-> 2-Hydroxymetronidazole Glucuronide [periplasm] | several | - | - | -
Glucuronate transport in via proton symport 2-Hydroxymetronidazole Glucuronide, periplasmatic | 2-Hydroxymetronidazole Glucuronide [periplasm] + H+ [periplasm] -> 2-Hydroxymetronidazole Glucuronide [cytosol] + H+ [cytosol] | several | - | - | -
beta-glucuronidase reaction product export 2-Hydroxymetronidazole, periplasmatic | 2-Hydroxymetronidazole [cytosol] -> 2-Hydroxymetronidazole [periplasm] | several | - | - | -
2-Hydroxymetronidazole diffusion extracellular to periplasm | 2-Hydroxymetronidazole [extracellular space] <-> 2-Hydroxymetronidazole [periplasm] | several | - | - | -
L-dopa diffusion extracellular to periplasm | L-dopa [extracellular space] <-> L-dopa [periplasm] | several | - | - | -
L-Dopa/Dopamine antiport, periplasmatic | L-dopa [periplasm] + Dopamine [cytosol] <-> L-dopa [cytosol] + Dopamine [periplasm] | several | - | - | -
Dopamine diffusion extracellular to periplasm | Dopamine [extracellular space] <-> Dopamine [periplasm] | several | - | - | -
3-hydroxy S-ibuprofen-glucuronide diffusion extracellular to periplasm | 3-hydroxy S-ibuprofen-glucuronide [extracellular space] <-> 3-hydroxy S-ibuprofen-glucuronide [periplasm] | several | - | - | -
Glucuronate transport in via proton symport (in),3-hydroxy S-ibuprofen-glucuronide, periplasmatic | 3-hydroxy S-ibuprofen-glucuronide [periplasm] + H+ [periplasm] -> 3-hydroxy S-ibuprofen-glucuronide [cytosol] + H+ [cytosol] | several | - | - | -
beta-glucuronidase reaction product export,3-hydroxy S-ibuprofen, periplasmatic | 3-hydroxy S-ibuprofen [cytosol] -> 3-hydroxy S-ibuprofen [periplasm] | several | - | - | -
3-hydroxy S-ibuprofen diffusion extracellular to periplasm | 3-hydroxy S-ibuprofen [extracellular space] <-> 3-hydroxy S-ibuprofen [periplasm] | several | - | - | -
beta-glucuronidase reaction product export 3-methoxy-acetaminophen, periplasmatic | 3-methoxy-acetaminophen [cytosol] -> 3-methoxy-acetaminophen [periplasm] | several | - | - | -
3-methoxy-acetaminophen diffusion extracellular to periplasm | 3-methoxy-acetaminophen [extracellular space] <-> 3-methoxy-acetaminophen [periplasm] | several | - | - | -
3-Hydroxy Carbamazepine Glucuronide diffusion extracellular to periplasm | 3-Hydroxy Carbamazepine Glucuronide [extracellular space] <-> 3-Hydroxy Carbamazepine Glucuronide [periplasm] | several | - | - | -
Glucuronate transport in via proton symport 3-Hydroxy Carbamazepine Glucuronide, periplasmatic | 3-Hydroxy Carbamazepine Glucuronide [periplasm] + H+ [periplasm] -> 3-Hydroxy Carbamazepine Glucuronide [cytosol] + H+ [cytosol] | several | - | - | -
beta-glucuronidase reaction product export 3-Hydroxycarbamazepine, periplasmatic | 3-Hydroxycarbamazepine [cytosol] -> 3-Hydroxycarbamazepine [periplasm] | several | - | - | -
3-Hydroxycarbamazepine diffusion extracellular to periplasm | 3-Hydroxycarbamazepine [extracellular space] <-> 3-Hydroxycarbamazepine [periplasm] | several | - | - | -
3-Hydroxydesloratadine Glucuronide diffusion extracellular to periplasm | 3-Hydroxydesloratadine Glucuronide [extracellular space] <-> 3-Hydroxydesloratadine Glucuronide [periplasm] | several | - | - | -
Glucuronate transport in via proton symport 3-Hydroxydesloratadine Glucuronide, periplasmatic | 3-Hydroxydesloratadine Glucuronide [periplasm] + H+ [periplasm] -> 3-Hydroxydesloratadine Glucuronide [cytosol] + H+ [cytosol] | several | - | - | -
beta-glucuronidase reaction product export 3-Hydroxydesloratadine, periplasmatic | 3-Hydroxydesloratadine [cytosol] -> 3-Hydroxydesloratadine [periplasm] | several | - | - | -
3-Hydroxydesloratadine diffusion extracellular to periplasm | 3-Hydroxydesloratadine [extracellular space] <-> 3-Hydroxydesloratadine [periplasm] | several | - | - | -
3-Hydroxy N-Desethylamiodarone Glucuronide (3-Hydroxy_MDEA_Glc) (M15) diffusion extracellular to periplasm | 3-Hydroxy N-Desethylamiodarone Glucuronide (3-Hydroxy_MDEA_Glc) (M15) [extracellular space] <-> 3-Hydroxy N-Desethylamiodarone Glucuronide (3-Hydroxy_MDEA_Glc) (M15) [periplasm] | several | - | - | -
Glucuronate transport in via proton symport 3-Hydroxy N-Desethylamiodarone Glucuronide (3-Hydroxy_MDEA_Glc) (M15), periplasmatic | 3-Hydroxy N-Desethylamiodarone Glucuronide (3-Hydroxy_MDEA_Glc) (M15) [periplasm] + H+ [periplasm] -> 3-Hydroxy N-Desethylamiodarone Glucuronide (3-Hydroxy_MDEA_Glc) (M15) [cytosol] + H+ [cytosol] | several | - | - | -
beta-glucuronidase reaction product export 3-Hydroxy N-Desethylamiodarone (3-Hydroxy_MDEA) (M8), periplasmatic | 3-Hydroxy N-Desethylamiodarone (3-Hydroxy_MDEA) (M8) [cytosol] -> 3-Hydroxy N-Desethylamiodarone (3-Hydroxy_MDEA) (M8) [periplasm] | several | - | - | -
3-Hydroxy N-Desethylamiodarone (3-Hydroxy_MDEA) (M8) diffusion extracellular to periplasm | 3-Hydroxy N-Desethylamiodarone (3-Hydroxy_MDEA) (M8) [extracellular space] <-> 3-Hydroxy N-Desethylamiodarone (3-Hydroxy_MDEA) (M8) [periplasm] | several | - | - | -
3-Hydroxymorphinan O-Glucuronide diffusion extracellular to periplasm | 3-Hydroxymorphinan O-Glucuronide [extracellular space] <-> 3-Hydroxymorphinan O-Glucuronide [periplasm] | several | - | - | -
Glucuronate transport in via proton symport 3-Hydroxymorphinan O-Glucuronide, periplasmatic | 3-Hydroxymorphinan O-Glucuronide [periplasm] + H+ [periplasm] -> 3-Hydroxymorphinan O-Glucuronide [cytosol] + H+ [cytosol] | several | - | - | -
beta-glucuronidase reaction product export 3-Hydroxymorphinan, periplasmatic | 3-Hydroxymorphinan [cytosol] -> 3-Hydroxymorphinan [periplasm] | several | - | - | -
3-Hydroxymorphinan diffusion extracellular to periplasm | 3-Hydroxymorphinan [extracellular space] <-> 3-Hydroxymorphinan [periplasm] | several | - | - | -
4-Aminobutanoate diffusion extracellular to periplasm | 4-Aminobutanoate [extracellular space] <-> 4-Aminobutanoate [periplasm] | several | - | - | -
4-aminobutyrate reversible transport in via proton symport, irreversible, periplasmatic | 4-Aminobutanoate [periplasm] + H+ [periplasm] -> 4-Aminobutanoate [cytosol] + H+ [cytosol] | several | - | - | -
4-aminobutyrate/glutamate antiport, periplasmatic | 4-Aminobutanoate [cytosol] + L-glutamate [periplasm] <-> 4-Aminobutanoate [periplasm] + L-glutamate [cytosol] | several | - | - | -
4-Aminobenzoate diffusion extracellular to periplasm | 4-Aminobenzoate [extracellular space] <-> 4-Aminobenzoate [periplasm] | several | - | - | -
4-aminobenzoic acid transport via proton symport, periplasmatic | 4-Aminobenzoate [periplasm] + H+ [periplasm] -> 4-Aminobenzoate [cytosol] + H+ [cytosol] | several | - | - | -
4-Dehydroxytempol 1-O-Glucuronide diffusion extracellular to periplasm | 4-Dehydroxytempol 1-O-Glucuronide [extracellular space] <-> 4-Dehydroxytempol 1-O-Glucuronide [periplasm] | several | - | - | -
Glucuronate transport in via proton symport 4-Dehydroxytempol 1-O-Glucuronide, periplasmatic | 4-Dehydroxytempol 1-O-Glucuronide [periplasm] + H+ [periplasm] -> 4-Dehydroxytempol 1-O-Glucuronide [cytosol] + H+ [cytosol] | several | - | - | -
beta-glucuronidase reaction product export 4-Dehydroxytempol, periplasmatic | 4-Dehydroxytempol [cytosol] -> 4-Dehydroxytempol [periplasm] | several | - | - | -
4-Dehydroxytempol diffusion extracellular to periplasm | 4-Dehydroxytempol [extracellular space] <-> 4-Dehydroxytempol [periplasm] | several | - | - | -
4-OH-midazolam-glucuronide diffusion extracellular to periplasm | 4-OH-midazolam-glucuronide [extracellular space] <-> 4-OH-midazolam-glucuronide [periplasm] | several | - | - | -
Glucuronate transport in via proton symport 4-OH-midazolam-glucuronide, periplasmatic | 4-OH-midazolam-glucuronide [periplasm] + H+ [periplasm] -> 4-OH-midazolam-glucuronide [cytosol] + H+ [cytosol] | several | - | - | -
(4-hydroxyphenyl)acetaldehyde diffusion extracellular to periplasm | (4-hydroxyphenyl)acetaldehyde [extracellular space] <-> (4-hydroxyphenyl)acetaldehyde [periplasm] | several | - | - | -
(4-hydroxyphenyl)acetaldehyde transport in via proton symport reversible, periplasmatic | (4-hydroxyphenyl)acetaldehyde [periplasm] + H+ [periplasm] <-> (4-hydroxyphenyl)acetaldehyde [cytosol] + H+ [cytosol] | several | - | - | -
beta-glucuronidase reaction product export 4-OH-midazolam, periplasmatic | 4-OH-midazolam [cytosol] -> 4-OH-midazolam [periplasm] | several | - | - | -
4-OH-midazolam diffusion extracellular to periplasm | 4-OH-midazolam [extracellular space] <-> 4-OH-midazolam [periplasm] | several | - | - | -
4-Hydroxydiclofenac Glucuronide diffusion extracellular to periplasm | 4-Hydroxydiclofenac Glucuronide [extracellular space] <-> 4-Hydroxydiclofenac Glucuronide [periplasm] | several | - | - | -
Glucuronate transport in via proton symport 4-Hydroxydiclofenac Glucuronide, periplasmatic | 4-Hydroxydiclofenac Glucuronide [periplasm] + H+ [periplasm] -> 4-Hydroxydiclofenac Glucuronide [cytosol] + H+ [cytosol] | several | - | - | -
beta-glucuronidase reaction product export 4-Hydroxydiclofenac, periplasmatic | 4-Hydroxydiclofenac [cytosol] -> 4-Hydroxydiclofenac [periplasm] | several | - | - | -
4-Hydroxydiclofenac diffusion extracellular to periplasm | 4-Hydroxydiclofenac [extracellular space] <-> 4-Hydroxydiclofenac [periplasm] | several | - | - | -
4-Hydroxybenzyl Ketoprofen Glucuronide diffusion extracellular to periplasm | 4-Hydroxybenzyl Ketoprofen Glucuronide [extracellular space] <-> 4-Hydroxybenzyl Ketoprofen Glucuronide [periplasm] | several | - | - | -
Glucuronate transport in via proton symport 4-Hydroxybenzyl Ketoprofen Glucuronide, periplasmatic | 4-Hydroxybenzyl Ketoprofen Glucuronide [periplasm] + H+ [periplasm] -> 4-Hydroxybenzyl Ketoprofen Glucuronide [cytosol] + H+ [cytosol] | several | - | - | -
beta-glucuronidase reaction product export 4-Hydroxybenzyl Ketoprofen, periplasmatic | 4-Hydroxybenzyl Ketoprofen [cytosol] -> 4-Hydroxybenzyl Ketoprofen [periplasm] | several | - | - | -
4-Hydroxybenzyl Ketoprofen diffusion extracellular to periplasm | 4-Hydroxybenzyl Ketoprofen [extracellular space] <-> 4-Hydroxybenzyl Ketoprofen [periplasm] | several | - | - | -
4-Hydroxy Levamisole Glucuronide diffusion extracellular to periplasm | 4-Hydroxy Levamisole Glucuronide [extracellular space] <-> 4-Hydroxy Levamisole Glucuronide [periplasm] | several | - | - | -
Glucuronate transport in via proton symport 4-Hydroxy Levamisole Glucuronide, periplasmatic | 4-Hydroxy Levamisole Glucuronide [periplasm] + H+ [periplasm] -> 4-Hydroxy Levamisole Glucuronide [cytosol] + H+ [cytosol] | several | - | - | -
beta-glucuronidase reaction product export 4-Hydroxy Levamisole (M1), periplasmatic | 4-Hydroxy Levamisole (M1) [cytosol] -> 4-Hydroxy Levamisole (M1) [periplasm] | several | - | - | -
4-Hydroxy Levamisole (M1) diffusion extracellular to periplasm | 4-Hydroxy Levamisole (M1) [extracellular space] <-> 4-Hydroxy Levamisole (M1) [periplasm] | several | - | - | -
4-Hydroxymethamphetamine Glucuronide diffusion extracellular to periplasm | 4-Hydroxymethamphetamine Glucuronide [extracellular space] <-> 4-Hydroxymethamphetamine Glucuronide [periplasm] | several | - | - | -
Glucuronate transport in via proton symport 4-Hydroxymethamphetamine Glucuronide, periplasmatic | 4-Hydroxymethamphetamine Glucuronide [periplasm] + H+ [periplasm] -> 4-Hydroxymethamphetamine Glucuronide [cytosol] + H+ [cytosol] | several | - | - | -
beta-glucuronidase reaction product export 4-Hydroxymethamphetamine, periplasmatic | 4-Hydroxymethamphetamine [cytosol] -> 4-Hydroxymethamphetamine [periplasm] | several | - | - | -
4-Hydroxymethamphetamine diffusion extracellular to periplasm | 4-Hydroxymethamphetamine [extracellular space] <-> 4-Hydroxymethamphetamine [periplasm] | several | - | - | -
4-Hydroxypropranolol Glucuronide diffusion extracellular to periplasm | 4-Hydroxypropranolol Glucuronide [extracellular space] <-> 4-Hydroxypropranolol Glucuronide [periplasm] | several | - | - | -
Glucuronate transport in via proton symport 4-Hydroxypropranolol Glucuronide, periplasmatic | 4-Hydroxypropranolol Glucuronide [periplasm] + H+ [periplasm] -> 4-Hydroxypropranolol Glucuronide [cytosol] + H+ [cytosol] | several | - | - | -
beta-glucuronidase reaction product export 4-Hydroxypropanolol, periplasmatic | 4-Hydroxypropanolol [cytosol] -> 4-Hydroxypropanolol [periplasm] | several | - | - | -
4-Hydroxypropanolol diffusion extracellular to periplasm | 4-Hydroxypropanolol [extracellular space] <-> 4-Hydroxypropanolol [periplasm] | several | - | - | -
4-Hydroxy Triazolam Glucuronide diffusion extracellular to periplasm | 4-Hydroxy Triazolam Glucuronide [extracellular space] <-> 4-Hydroxy Triazolam Glucuronide [periplasm] | several | - | - | -
Glucuronate transport in via proton symport 4-Hydroxy Triazolam Glucuronide, periplasmatic | 4-Hydroxy Triazolam Glucuronide [periplasm] + H+ [periplasm] -> 4-Hydroxy Triazolam Glucuronide [cytosol] + H+ [cytosol] | several | - | - | -
beta-glucuronidase reaction product export 4-Hydroxytriazolam, periplasmatic | 4-Hydroxytriazolam [cytosol] -> 4-Hydroxytriazolam [periplasm] | several | - | - | -
4-Hydroxytriazolam diffusion extracellular to periplasm | 4-Hydroxytriazolam [extracellular space] <-> 4-Hydroxytriazolam [periplasm] | several | - | - | -
4-Hydroxyvoriconazole Glucuronide diffusion extracellular to periplasm | 4-Hydroxyvoriconazole Glucuronide [extracellular space] <-> 4-Hydroxyvoriconazole Glucuronide [periplasm] | several | - | - | -
Glucuronate transport in via proton symport 4-Hydroxyvoriconazole Glucuronide, periplasmatic | 4-Hydroxyvoriconazole Glucuronide [periplasm] + H+ [periplasm] -> 4-Hydroxyvoriconazole Glucuronide [cytosol] + H+ [cytosol] | several | - | - | -
beta-glucuronidase reaction product export 4-Hydroxyvoriconazole, periplasmatic | 4-Hydroxyvoriconazole [cytosol] -> 4-Hydroxyvoriconazole [periplasm] | several | - | - | -
4-Hydroxyvoriconazole diffusion extracellular to periplasm | 4-Hydroxyvoriconazole [extracellular space] <-> 4-Hydroxyvoriconazole [periplasm] | several | - | - | -
5-aminosalicylic acid (Mesalamine) diffusion extracellular to periplasm | 5-Aminosalicylic Acid (Mesalamine) [extracellular space] <-> 5-Aminosalicylic Acid (Mesalamine) [periplasm] | several | - | - | -
5-aminosalicylic acid permease, periplasmatic | 5-Aminosalicylic Acid (Mesalamine) [periplasm] <-> 5-Aminosalicylic Acid (Mesalamine) [cytosol] | several | - | - | -
5-Fluorouracil diffusion extracellular to periplasm | 5-Fluorouracil [extracellular space] <-> 5-Fluorouracil [periplasm] | several | - | - | -
5-Fluorouracil transport via Faciliated Diffusion, periplasmatic | 5-Fluorouracil [periplasm] <-> 5-Fluorouracil [cytosol] | several | - | - | -
5-Methyltetrahydrofolate diffusion extracellular to periplasm | 5-Methyltetrahydrofolate [extracellular space] <-> 5-Methyltetrahydrofolate [periplasm] | several | - | - | -
5-hydroxy-fluvastatin-glucuronide diffusion extracellular to periplasm | 5-hydroxy-fluvastatin-glucuronide [extracellular space] <-> 5-hydroxy-fluvastatin-glucuronide [periplasm] | several | - | - | -
Glucuronate transport in via proton symport 5-hydroxy-fluvastatin-glucuronide, periplasmatic | 5-hydroxy-fluvastatin-glucuronide [periplasm] + H+ [periplasm] -> 5-hydroxy-fluvastatin-glucuronide [cytosol] + H+ [cytosol] | several | - | - | -
beta-glucuronidase reaction product export 5-hydroxy-fluvastatin, periplasmatic | 5-hydroxy-fluvastatin [cytosol] -> 5-hydroxy-fluvastatin [periplasm] | several | - | - | -
5-hydroxy-fluvastatin diffusion extracellular to periplasm | 5-hydroxy-fluvastatin [extracellular space] <-> 5-hydroxy-fluvastatin [periplasm] | several | - | - | -
5-Hydroxy-Sulfapyridine-O-Glucuronide diffusion extracellular to periplasm | 5-Hydroxy-Sulfapyridine-O-Glucuronide [extracellular space] <-> 5-Hydroxy-Sulfapyridine-O-Glucuronide [periplasm] | several | - | - | -
Glucuronate transport in via proton symport 5-Hydroxy-Sulfapyridine-O-Glucuronide, periplasmatic | 5-Hydroxy-Sulfapyridine-O-Glucuronide [periplasm] + H+ [periplasm] -> 5-Hydroxy-Sulfapyridine-O-Glucuronide [cytosol] + H+ [cytosol] | several | - | - | -
beta-glucuronidase reaction product export 5-Hydroxy-Sulfapyridine, periplasmatic | 5-Hydroxy-Sulfapyridine [cytosol] -> 5-Hydroxy-Sulfapyridine [periplasm] | several | - | - | -
5-Hydroxy-Sulfapyridine diffusion extracellular to periplasm | 5-Hydroxy-Sulfapyridine [extracellular space] <-> 5-Hydroxy-Sulfapyridine [periplasm] | several | - | - | -
6-beta-OH-gliclazide-glucuronide diffusion extracellular to periplasm | 6-beta-OH-gliclazide-glucuronide [extracellular space] <-> 6-beta-OH-gliclazide-glucuronide [periplasm] | several | - | - | -
Glucuronate transport in via proton symport 6-beta-OH-gliclazide-glucuronide, periplasmatic | 6-beta-OH-gliclazide-glucuronide [periplasm] + H+ [periplasm] -> 6-beta-OH-gliclazide-glucuronide [cytosol] + H+ [cytosol] | several | - | - | -
beta-glucuronidase reaction product export 6-beta-OH-gliclazide, periplasmatic | 6-beta-OH-gliclazide [cytosol] -> 6-beta-OH-gliclazide [periplasm] | several | - | - | -
6-beta-OH-gliclazide diffusion extracellular to periplasm | 6-beta-OH-gliclazide [extracellular space] <-> 6-beta-OH-gliclazide [periplasm] | several | - | - | -
6-hydroxy-fluvastatin-glucuronide diffusion extracellular to periplasm | 6-hydroxy-fluvastatin-glucuronide [extracellular space] <-> 6-hydroxy-fluvastatin-glucuronide [periplasm] | several | - | - | -
Glucuronate transport in via proton symport 6-hydroxy-fluvastatin-glucuronide, periplasmatic | 6-hydroxy-fluvastatin-glucuronide [periplasm] + H+ [periplasm] -> 6-hydroxy-fluvastatin-glucuronide [cytosol] + H+ [cytosol] | several | - | - | -
beta-glucuronidase reaction product export 6-hydroxy-fluvastatin, periplasmatic | 6-hydroxy-fluvastatin [cytosol] -> 6-hydroxy-fluvastatin [periplasm] | several | - | - | -
6-hydroxy-fluvastatin diffusion extracellular to periplasm | 6-hydroxy-fluvastatin [extracellular space] <-> 6-hydroxy-fluvastatin [periplasm] | several | - | - | -
7-Aminoclonazepam diffusion extracellular to periplasm | 7-Aminoclonazepam [extracellular space] <-> 7-Aminoclonazepam [periplasm] | several | - | - | -
7-beta-OH-gliclazide-glucuronide diffusion extracellular to periplasm | 7-beta-OH-gliclazide-glucuronide [extracellular space] <-> 7-beta-OH-gliclazide-glucuronide [periplasm] | several | - | - | -
Glucuronate transport in via proton symport (in),7-beta-OH-gliclazide-glucuronide, periplasmatic | 7-beta-OH-gliclazide-glucuronide [periplasm] + H+ [periplasm] -> 7-beta-OH-gliclazide-glucuronide [cytosol] + H+ [cytosol] | several | - | - | -
beta-glucuronidase reaction product export,7-beta-OH-gliclazide, periplasmatic | 7-beta-OH-gliclazide [cytosol] -> 7-beta-OH-gliclazide [periplasm] | several | - | - | -
7-beta-OH-gliclazide diffusion extracellular to periplasm | 7-beta-OH-gliclazide [extracellular space] <-> 7-beta-OH-gliclazide [periplasm] | several | - | - | -
7-Dehydrochenodeoxycholate diffusion extracellular to periplasm | 7-Dehydrochenodeoxycholate [extracellular space] <-> 7-Dehydrochenodeoxycholate [periplasm] | several | - | - | -
3alpha,12alpha-Dihydroxy-7-oxo-5beta-cholanate diffusion extracellular to periplasm | 3alpha,12alpha-Dihydroxy-7-oxo-5beta-cholanate [extracellular space] <-> 3alpha,12alpha-Dihydroxy-7-oxo-5beta-cholanate [periplasm] | several | - | - | -
Bile acid transport, 7-Dehydrocholate, periplasmatic | 3alpha,12alpha-Dihydroxy-7-oxo-5beta-cholanate [periplasm] + H+ [periplasm] <-> 3alpha,12alpha-Dihydroxy-7-oxo-5beta-cholanate [cytosol] + H+ [cytosol] | several | - | - | -
7-hydroxy-Efavirenz Glucuronide diffusion extracellular to periplasm | 7-hydroxy-Efavirenz Glucuronide [extracellular space] <-> 7-hydroxy-Efavirenz Glucuronide [periplasm] | several | - | - | -
Glucuronate transport in via proton symport 7-hydroxy-Efavirenz Glucuronide, periplasmatic | 7-hydroxy-Efavirenz Glucuronide [periplasm] + H+ [periplasm] -> 7-hydroxy-Efavirenz Glucuronide [cytosol] + H+ [cytosol] | several | - | - | -
beta-glucuronidase reaction product export 7-hydroxy-Efavirenz, periplasmatic | 7-hydroxy-Efavirenz [cytosol] -> 7-hydroxy-Efavirenz [periplasm] | several | - | - | -
7-hydroxy-Efavirenz diffusion extracellular to periplasm | 7-hydroxy-Efavirenz [extracellular space] <-> 7-hydroxy-Efavirenz [periplasm] | several | - | - | -
8,14-Dihydroxyefavirenz Glucuronide diffusion extracellular to periplasm | 8,14-Dihydroxyefavirenz Glucuronide [extracellular space] <-> 8,14-Dihydroxyefavirenz Glucuronide [periplasm] | several | - | - | -
Glucuronate transport in via proton symport 8 14-Dihydroxyefavirenz Glucuronide, periplasmatic | 8,14-Dihydroxyefavirenz Glucuronide [periplasm] + H+ [periplasm] -> 8,14-Dihydroxyefavirenz Glucuronide [cytosol] + H+ [cytosol] | several | - | - | -
beta-glucuronidase reaction product export 8 14-Dihydroxyefavirenz, periplasmatic | 8,14-Dihydroxyefavirenz [cytosol] -> 8,14-Dihydroxyefavirenz [periplasm] | several | - | - | -
8,14-Dihydroxyefavirenz diffusion extracellular to periplasm | 8,14-Dihydroxyefavirenz [extracellular space] <-> 8,14-Dihydroxyefavirenz [periplasm] | several | - | - | -
8-hydroxy-Efavirenz Glucuronide diffusion extracellular to periplasm | 8-hydroxy-Efavirenz Glucuronide [extracellular space] <-> 8-hydroxy-Efavirenz Glucuronide [periplasm] | several | - | - | -
Glucuronate transport in via proton symport 8-hydroxy-Efavirenz Glucuronide, periplasmatic | 8-hydroxy-Efavirenz Glucuronide [periplasm] + H+ [periplasm] -> 8-hydroxy-Efavirenz Glucuronide [cytosol] + H+ [cytosol] | several | - | - | -
beta-glucuronidase reaction product export 8-hydroxy-Efavirenz, periplasmatic | 8-hydroxy-Efavirenz [cytosol] -> 8-hydroxy-Efavirenz [periplasm] | several | - | - | -
8-hydroxy-Efavirenz diffusion extracellular to periplasm | 8-hydroxy-Efavirenz [extracellular space] <-> 8-hydroxy-Efavirenz [periplasm] | several | - | - | -
N-Acetyl-5-Aminosalicylic Acid permease, periplasmatic | N-Acetyl-5-Aminosalicylic Acid [cytosol] <-> N-Acetyl-5-Aminosalicylic Acid [periplasm] | several | - | - | -
N-Acetyl-5-Aminosalicylic Acid diffusion extracellular to periplasm | N-Acetyl-5-Aminosalicylic Acid [extracellular space] <-> N-Acetyl-5-Aminosalicylic Acid [periplasm] | several | - | - | -
acetoacetate diffusion extracellular to periplasm | Acetoacetate [extracellular space] <-> Acetoacetate [periplasm] | several | - | - | -
Acetoacetate Transport via Proton Symport, periplasmatic | Acetoacetate [periplasm] + H+ [periplasm] <-> Acetoacetate [cytosol] + H+ [cytosol] | several | - | - | -
acetaldehyde diffusion extracellular to periplasm | Acetaldehyde [extracellular space] <-> Acetaldehyde [periplasm] | several | - | - | -
Acetaldehyde Reversible Transport, periplasmatic | Acetaldehyde [periplasm] <-> Acetaldehyde [cytosol] | several | - | - | -
N-acetyl-D-glucosamine diffusion extracellular to periplasm | N-acetyl-D-glucosamine [extracellular space] <-> N-acetyl-D-glucosamine [periplasm] | several | - | - | -
N-Acetyl-D-glucosamine transport via PEP:Pyr PTS, periplasmatic | N-acetyl-D-glucosamine [periplasm] + Phosphoenolpyruvate [cytosol] -> N-acetyl-D-glucosamine 6-phosphate(2-) [cytosol] + Pyruvate [cytosol] | several | - | - | -
N-Acetylisoniazid permease, periplasmatic | N-Acetylisoniazid [cytosol] <-> N-Acetylisoniazid [periplasm] | several | - | - | -
N-Acetylisoniazid diffusion extracellular to periplasm | N-Acetylisoniazid [extracellular space] <-> N-Acetylisoniazid [periplasm] | several | - | - | -
Acetaminophen glucuronide diffusion extracellular to periplasm | Acetaminophen glucuronide [extracellular space] <-> Acetaminophen glucuronide [periplasm] | several | - | - | -
Glucuronate transport in via proton symport Acetaminophen glucuronide, periplasmatic | Acetaminophen glucuronide [periplasm] + H+ [periplasm] -> Acetaminophen glucuronide [cytosol] + H+ [cytosol] | several | - | - | -
Acetaminophen Glucuronide diffusion extracellular to periplasm | Acetaminophen Glucuronide [extracellular space] <-> Acetaminophen Glucuronide [periplasm] | several | - | - | -
Glucuronate transport in via proton symport Acetaminophen Glucuronide, periplasmatic | Acetaminophen Glucuronide [periplasm] + H+ [periplasm] -> Acetaminophen Glucuronide [cytosol] + H+ [cytosol] | several | - | - | -
beta-glucuronidase reaction product export Acetaminophen, periplasmatic | acetaminophen/ paracetamol [cytosol] -> acetaminophen/ paracetamol [periplasm] | several | - | - | -
acetaminophen/ paracetamol diffusion extracellular to periplasm | acetaminophen/ paracetamol [extracellular space] <-> acetaminophen/ paracetamol [periplasm] | several | - | - | -
Acetyl 4-Aminobenzoylglycine Glucuronide diffusion extracellular to periplasm | Acetyl 4-Aminobenzoylglycine Glucuronide [extracellular space] <-> Acetyl 4-Aminobenzoylglycine Glucuronide [periplasm] | several | - | - | -
Glucuronate transport in via proton symport Acetyl 4-Aminobenzoylglycine Glucuronide, periplasmatic | Acetyl 4-Aminobenzoylglycine Glucuronide [periplasm] + H+ [periplasm] -> Acetyl 4-Aminobenzoylglycine Glucuronide [cytosol] + H+ [cytosol] | several | - | - | -
beta-glucuronidase reaction product export Acetyl 4-Aminobenzoylglycine, periplasmatic | Acetyl 4-Aminobenzoylglycine [cytosol] -> Acetyl 4-Aminobenzoylglycine [periplasm] | several | - | - | -
Acetyl 4-Aminobenzoylglycine diffusion extracellular to periplasm | Acetyl 4-Aminobenzoylglycine [extracellular space] <-> Acetyl 4-Aminobenzoylglycine [periplasm] | several | - | - | -
acetate diffusion extracellular to periplasm | Acetate [extracellular space] <-> Acetate [periplasm] | several | - | - | -
acetate transporter, periplasmatic | Acetate [periplasm] <-> Acetate [cytosol] | several | - | - | -
Adenosine diffusion extracellular to periplasm | Adenosine [extracellular space] <-> Adenosine [periplasm] | several | - | - | -
Adenosine Transport Cnt3, periplasmatic | Adenosine [periplasm] + H+ [periplasm] <-> Adenosine [cytosol] + H+ [cytosol] | several | - | - | -
Adenosylcobalamin diffusion extracellular to periplasm | Adenosylcobalamin [extracellular space] <-> Adenosylcobalamin [periplasm] | several | - | - | -
Adenosylcobalamin transport via ABC system, periplasmatic | Adenosylcobalamin [periplasm] + ATP [cytosol] + H2O [cytosol] -> Adenosylcobalamin [cytosol] + ADP [cytosol] + H+ [cytosol] + phosphate [cytosol] | several | - | - | -
Release of B12 by SIMPle Diffusion, periplasmatic | Adenosylcobalamin [cytosol] -> Adenosylcobalamin [periplasm] | several | - | - | -

Subsystem: Transport, periplasmatic